One subsystem of Path2Models BMID000000140220, a genome-scale metabolic model of Chromobacterium violaceum (strain ATCC 12472 / DSM 30191 / JCM 1249 / NBRC 12614 / NCIMB 9131 / NCTC 9757): 37 reactions and 64 genes.
The model assigns no subsystems; reactions are grouped by the KEGG pathway of their KEGG reaction, so a group may be only a fragment of its pathway. Arrows are two-way because the pipeline did not curate directions.

1. Acetyl-CoA:acetyl-CoA C-acetyltransferase, EC 2.3.1.16, 2.3.1.9
   CoA + acetoacetyl-CoA(4-) <=> 2 acetyl-CoA(4-)  (intracellular)
   Genes: CV_RS10205 or CV_RS13660

2. acetyl-CoA:enzyme N6-(dihydrolipoyl)lysine S-acetyltransferase, EC 2.3.1.12
   dihydrolipoylprotein + acetyl-CoA(4-) <=> CoA + [Dihydrolipoyllysine-residue acetyltransferase] S-acetyldihydrolipoyllysine  (intracellular)
   Genes: aceF or aceE or lpdA or lpdA or CV_RS09945

3. R03270, EC 1.2.4.1
   H(+) + [Dihydrolipoyllysine-residue acetyltransferase] S-acetyldihydrolipoyllysine + Thiamine diphosphate <=> 2-Hydroxyethyl-ThPP + Enzyme N6-(lipoyl)lysine  (intracellular)
   Genes: aceE or aceF or lpdA or lpdA or CV_RS09945

4. pyruvate:thiamin diphosphate acetaldehydetransferase (decarboxylating), EC 1.2.4.1, 2.2.1.6, 4.1.1.1
   H(+) + H(+) + pyruvate + Thiamine diphosphate <=> CO(2) + 2-Hydroxyethyl-ThPP  (intracellular)
   Genes: aceE or ilvB or ilvN or CV_RS19245 or aceF or lpdA or lpdA or CV_RS09945 or MetaCyc_GHUD_536_MONOMER

5. phosphate:oxaloacetate carboxy-lyase (adding phosphate;phosphoenolpyruvate-forming), EC 4.1.1.31
   H(+) + oxaloacetate + phosphate <=> CO(2) + H2O + phosphoenolpyruvate  (intracellular)
   Genes: ppc

6. (S)-Malate:NADP+ oxidoreductase(oxaloacetate-decarboxylating), EC 1.1.1.38, 1.1.1.39, 1.1.1.40, 4.1.1.3
   CO(2) + pyruvate + NADPH <=> NADP(+) + (S)-malate  (intracellular)
   Genes: CV_RS04460 or MetaCyc_GHUD_929_MONOMER

7. (S)-malate hydro-lyase (fumarate-forming), EC 4.2.1.2
   H2O + fumarate(2-) <=> (S)-malate  (intracellular)
   Genes: fumC or CV_RS17135 or MetaCyc_GHUD_1149_MONOMER or MetaCyc_GHUD_3558_MONOMER

8. (S)-malate:NAD+ oxidoreductase, EC 1.1.1.299, 1.1.1.37, 1.1.1.38
   H(+) + NADH(2-) + oxaloacetate <=> NAD(+) + (S)-malate  (intracellular)
   Genes: CV_RS05205 or MetaCyc_GHUD_1086_MONOMER

9. acetyl-CoA:glyoxylate C-acetyltransferase (thioester-hydrolysing, carboxymethyl-forming), EC 2.3.3.9, 4.1.3.2
   H2O + acetyl-CoA(4-) + glyoxylate <=> H(+) + CoA + (S)-malate  (intracellular)
   Genes: aceB or MetaCyc_GHUD_3385_MONOMER

10. (S)-malate:NAD+ oxidoreductase (decarboxylating), EC 1.1.1.38, 1.1.1.39, 1.1.1.40, 4.1.1.3
   NAD(+) + (S)-malate <=> NADH(2-) + CO(2) + pyruvate  (intracellular)
   Genes: CV_RS04460 or MetaCyc_GHUD_929_MONOMER

11. pyruvate:ferredoxin 2-oxidoreductase (CoA-acetylating), EC 1.2.7.-, 1.2.7.1
   H(+) + CO(2) + reduced ferredoxin + acetyl-CoA(4-) <=> CoA + oxidized ferredoxin + pyruvate  (intracellular)
   Genes: aceE or aceF or lpdA or lpdA or pflB or CV_RS09945

12. ATP:pyruvate 2-O-phosphotransferase, EC 2.7.1.40
   pyruvate + ATP <=> H(+) + ADP + phosphoenolpyruvate  (intracellular)
   Genes: pyk or ndk or ppsA or MetaCyc_GHUD_249_MONOMER

13. ATP:pyruvate,water phosphotransferase, EC 2.7.9.2
   H2O + pyruvate + ATP <=> 2 H(+) + AMP + phosphoenolpyruvate + phosphate  (intracellular)
   Genes: ppsA or pyk or MetaCyc_GHUD_3804_MONOMER

14. NTP:pyruvate O2-phosphotransferase, EC 2.7.1.40
   pyruvate + ribonucleoside triphosphate <=> ribonucleoside diphosphate + phosphoenolpyruvate  (intracellular)
   Genes: pyk or ppsA

15. ATP:oxaloacetate carboxy-lyase (transphosphorylating;phosphoenolpyruvate-forming), EC 4.1.1.49
   CO(2) + ADP + phosphoenolpyruvate <=> ATP + oxaloacetate  (intracellular)
   Genes: ppc

16. GTP:oxaloacetate carboxy-lyase (adding GTP;phosphoenolpyruvate-forming), EC 4.1.1.32
   H(+) + oxaloacetate + GTP <=> CO(2) + GDP(2-) + phosphoenolpyruvate  (intracellular)
   Genes: ppc

17. ITP:oxaloacetate carboxy-lyase (adding ITP; phosphoenolpyruvate-forming), EC 4.1.1.32, 4.1.1.49
   H(+) + CO(2) + phosphoenolpyruvate + IDP <=> ITP(3-) + oxaloacetate  (intracellular)
   Genes: ppc

18. (S)-malate:NADP+ oxidoreductase, EC 1.1.1.299, 1.1.1.82
   H(+) + oxaloacetate + NADPH <=> NADP(+) + (S)-malate  (intracellular)
   Genes: CV_RS05205

19. Acetaldehyde:NADP+ oxidoreductase, EC 1.2.1.3, 1.2.1.4, 1.2.1.5
   H2O + NADP(+) + acetaldehyde <=> 2 H(+) + acetate + NADPH  (intracellular)
   Genes: adh or CV_RS12175

20. Acetaldehyde:NAD+ oxidoreductase, EC 1.17.1.4, 1.2.1.18, 1.2.1.19, 1.2.1.21, 1.2.1.22, 1.2.1.24, 1.2.1.28, 1.2.1.3, 1.2.1.31, 1.2.1.32, 1.2.1.36, 1.2.1.39, 1.2.1.41, 1.2.1.46, 1.2.1.47, 1.2.1.48, 1.2.1.5, 1.2.1.69, 1.2.1.8, 1.5.1.12
   H2O + acetaldehyde + NAD(+) <=> 2 H(+) + NADH(2-) + acetate  (intracellular)
   Genes: adh or CV_RS12175 or MetaCyc_GHUD_4196_MONOMER

21. ATP:acetate phosphotransferase, EC 2.7.2.1, 2.7.2.15
   acetyl phosphate(2-) + ADP <=> acetate + ATP  (intracellular)
   Genes: CV_RS07460 or CV_RS18530 or MetaCyc_GHUD_1572_MONOMER or MetaCyc_GHUD_3840_MONOMER

22. ATP:acetate adenylyltransferase, EC 6.2.1.1
   H(+) + acetate + ATP <=> diphosphate(3-) + acetyl AMP  (intracellular)
   Genes: acs

23. acetyl adenylate:CoA acetyltransferase, EC 6.2.1.1
   H(+) + AMP + acetyl-CoA(4-) <=> CoA + acetyl AMP  (intracellular)
   Genes: acs

24. diphosphate:acetate phosphotransferase, EC 2.7.2.12
   acetyl phosphate(2-) + phosphate <=> diphosphate(3-) + acetate  (intracellular)
   Genes: CV_RS07460 or CV_RS18530

25. Acetate:CoA ligase (ADP-forming), EC 6.2.1.13
   CoA + acetate + ATP <=> acetyl-CoA(4-) + ADP + phosphate  (intracellular)
   Genes: acs

26. acetyl-CoA:3-methyl-2-oxobutanoate C-acetyltransferase (thioester-hydrolysing, carboxymethyl-forming), EC 2.3.3.13, 4.1.3.12
   H2O + acetyl-CoA(4-) + 3-methyl-2-oxobutanoate <=> H(+) + CoA + (2S)-2-isopropylmalate(2-)  (intracellular)
   Genes: CV_RS02915 or MetaCyc_GHUD_605_MONOMER

27. acetaldehyde:NAD+ oxidoreductase (CoA-acetylating), EC 1.2.1.10
   H(+) + NADH(2-) + acetyl-CoA(4-) <=> CoA + acetaldehyde + NAD(+)  (intracellular)
   Genes: adhE or MetaCyc_GHUD_4196_MONOMER

28. enzyme N6-(dihydrolipoyl)lysine:NAD+ oxidoreductase, EC 1.8.1.4
   H(+) + NADH(2-) + Enzyme N6-(lipoyl)lysine <=> dihydrolipoylprotein + NAD(+)  (intracellular)
   Genes: lpdA or lpdA or CV_RS09945 or CV_RS05245 or odhB or aceE or aceF

29. (R)-Lactaldehyde:NAD+ oxidoreductase, EC 1.1.1.21, 1.1.1.78, 1.1.1.79
   H(+) + NADH(2-) + methylglyoxal <=> NAD(+) + (R)-lactaldehyde  (intracellular)
   Genes: CV_RS08455

30. (R)-Lactate:NAD+ oxidoreductase, EC 1.1.1.28
   H(+) + NADH(2-) + pyruvate <=> (R)-lactate + NAD(+)  (intracellular)
   Genes: MetaCyc_GHUD_3885_MONOMER

31. (R)-S-Lactoylglutathione hydrolase, EC 3.1.2.6
   H(+) + (R)-lactate + glutathione <=> (R)-S-lactoylglutathionate(1-) + H2O  (intracellular)
   Genes: gloB or MetaCyc_GHUD_1285_MONOMER

32. (R)-S-Lactoylglutathione methylglyoxal-lyase (isomerizing), EC 4.4.1.5
   methylglyoxal + glutathione <=> (R)-S-lactoylglutathionate(1-)  (intracellular)
   Genes: gloA or MetaCyc_GHUD_2090_MONOMER or MetaCyc_GHUD_1709_MONOMER

33. (S)-Lactate:NAD+ oxidoreductase, EC 1.1.1.27
   H(+) + NADH(2-) + pyruvate <=> (S)-lactate + NAD(+)  (intracellular)

34. acetyl-CoA:phosphate acetyltransferase, EC 2.3.1.8
   CoA + acetyl phosphate(2-) <=> acetyl-CoA(4-) + phosphate  (intracellular)
   Genes: pta or CV_RS18525 or MetaCyc_GHUD_1571_MONOMER or MetaCyc_GHUD_3839_MONOMER

35. Acetyl-CoA:formate C-acetyltransferase, EC 1.97.1.4, 2.3.1.54
   CoA + pyruvate <=> acetyl-CoA(4-) + formate  (intracellular)
   Genes: pflB or aceE or aceF or lpdA or lpdA or CV_RS09945 or MetaCyc_GHUD_1453_MONOMER

36. Acetyl-CoA:carbon-dioxide ligase (ADP-forming), EC 6.4.1.2
   H(+) + malonyl-CoA(5-) + ADP + phosphate <=> acetyl-CoA(4-) + ATP + bicarbonate  (intracellular)
   Genes: accC or accB or accD or CV_RS15655

37. Succinate:ubiquinone oxidoreductase, EC 1.3.5.1
   succinate(2-) + Ubiquinone <=> Ubiquinol + fumarate(2-)  (intracellular)
   Genes: sdhC or sdhD or sdhA or CV_RS05230 or frdD or CV_RS16605 or CV_RS16610 or frdA

Genes: adh, CV_RS12175, MetaCyc_GHUD_4196_MONOMER, aceE, ilvB, ilvN, CV_RS19245, aceF, lpdA, CV_RS09945, MetaCyc_GHUD_536_MONOMER, pyk, ndk, ppsA, MetaCyc_GHUD_249_MONOMER, CV_RS05245, odhB, fumC, CV_RS17135, MetaCyc_GHUD_1149_MONOMER, MetaCyc_GHUD_3558_MONOMER, CV_RS05205, MetaCyc_GHUD_1086_MONOMER, CV_RS10205, CV_RS13660, CV_RS02915, MetaCyc_GHUD_605_MONOMER, adhE, pta, CV_RS18525, MetaCyc_GHUD_1571_MONOMER, MetaCyc_GHUD_3839_MONOMER, CV_RS07460, CV_RS18530, MetaCyc_GHUD_1572_MONOMER, MetaCyc_GHUD_3840_MONOMER, ppc, MetaCyc_GHUD_3804_MONOMER, gloA, MetaCyc_GHUD_2090_MONOMER, MetaCyc_GHUD_1709_MONOMER, gloB, MetaCyc_GHUD_1285_MONOMER, pflB, MetaCyc_GHUD_1453_MONOMER, CV_RS04460, MetaCyc_GHUD_929_MONOMER, aceB, MetaCyc_GHUD_3385_MONOMER, acs, accC, accB, accD, CV_RS15655, CV_RS08455, sdhC, sdhD, sdhA, CV_RS05230, frdD, CV_RS16605, CV_RS16610, frdA, MetaCyc_GHUD_3885_MONOMER

Subsystem: Pyruvate metabolism